Sulfur cycle - Chlamydia trachomatis RC-J/943
KEGG pathway ctcj01320
Organism: Chlamydia trachomatis RC-J/943 (Prokaryotes > Bacteria > Chlamydiota > Chlamydia)
The steps and any description are KEGG's general ones. This genome's genes are matched to them by orthology.
Class: Pathway map

Sulfur is one of the six most common chemical elements CHNOPS that constitute living organisms. This map shows a biogeochemical cycle of sulfur compounds and how different microorganisms are responsible for chemical transformations under different environments including atmospheric, hydrospheric and lithospheric environments. Details of chemical reactions and responsible enzymes are shown in map00920 for Sulfur metabolism. Here chemical transformations are represented by KEGG modules, including sulfur reduction from elemental sulfur to hydrogen sulfide by sulfur-reducing bacteria and archaea, sulfide oxidation from hydrogen sulfide to elemental sulfur by sulfur-oxidizing phototrophs, sulfur oxidataion from thiosulfate to sulfate by sulfur-oxidizing chemotrophs, dissimilatory sulfate reduction by sulfate-reducing bacteria and archaea, and assimilatory sulfate reduction by both prokaryotes and eukaryotes excluding animals.

Reactions:
* Sulfite => Hydrogen sulfide. Hydrogen sulfide + 3 NADP+ + 3 H2O <=> Sulfite + 3 NADPH + 3 H+ (R00858, EC 1.8.1.2). Catalysed by sulfite reductase (NADPH) flavoprotein alpha-component: CTRC943_02265.
